S1SBMLmodel (MolecularBioinformatics/NAD-GSMM): Cardiolipin synthesis
Organism: Homo sapiens
9 reactions and 7 genes.

reaction | equation | compartment | EC | gene rule | PMID
GLYK ATP + Glycerol --> ADP + sn-Glycerol 3-phosphate | ATP + Glycerol → ADP + sn-Glycerol 3-phosphate + H | unknownCompartment1 | 2.7.1.30 | GK | -
GLYC3Ptm Glycerol 3-phosphate transport - diffusion | sn-Glycerol 3-phosphate [unknownCompartment1] + 1.64 Proton Motive Force [unknownCompartment2] → sn-Glycerol 3-phosphate [unknownCompartment2] + 1.64 Proton Motive Force [unknownCompartment1] | several | - | - | -
GPAMm hsB MitoCore sn-Glycerol 3-phosphate + Acyl-CoA --> 1-Acyl-sn-glycerol 3-phosphate + CoA | sn-Glycerol 3-phosphate + Palmitoyl-CoA → 1-Acyl-sn-glycerol 3-phosphate + CoA | unknownCompartment2 | 2.3.1.15 | GPAT2 | -
PGPPTm CDP-diacylglycerol + sn-Glycerol 3-phosphate --> CMP + Phosphatidylglycerophosphate | CDP-diacylglycerol + sn-Glycerol 3-phosphate → CMP + H + Phosphatidylglycerophosphate | unknownCompartment2 | 2.7.8.5 | PGS1 | -
PGPP hsm MitoCore Phosphatidylglycerophosphate + H2O --> Phosphatidylglycerol + Orthophosphate | H2O + Phosphatidylglycerophosphate → Phosphatidylglycerol + Orthophosphate | unknownCompartment2 | 3.1.3.27 | PTPMT1 | -
CLS hsm MitoCore Phosphatidylglycerol + CDP-diacylglycerol --> Cardiolipin + CMP | CDP-diacylglycerol + Phosphatidylglycerol → Cardiolipin + CMP + H | unknownCompartment2 | 2.7.8.41 | CRLS1 | -
CLPN MitoCore 2 Phosphatidylglycerol --> Cardiolipin + Glycerol | 2 Phosphatidylglycerol ⇌ Cardiolipin + Glycerol | unknownCompartment2 | 2.7.8.- | CRLS1 | -
CDSm CTP + Phosphatidate --> Diphosphate + CDP-diacylglycerol | CTP + H + Phosphatidate ⇌ CDP-diacylglycerol + Diphosphate | unknownCompartment2 | 2.7.7.41 | TAMM41 | -
CYTK1m ATP + CMP --> ADP + CDP | ATP + CMP ⇌ ADP + CDP | unknownCompartment2 | 2.7.4.14 | CMPK2 | -